Carbohydrates in an organism or community that the file does not name (part 2 of 2)
Subsystem of iBsu1103 (Fxe/biomodels), a genome-scale metabolic model of an organism or community that the file does not name. It holds 278 reactions and 220 genes.

132. xylose isomerase (rxn00223), EC 5.3.1.5
   D Fructose → D Glucose  (cytosol)
   Genes: MUY_04193

133. Lactose galactohydrolase (rxn00816), EC 3.2.1.108
   H2O_H2O + Lactose_C12H22O11 ⇌ D Glucose + D Galactose  (cytosol)
   Genes: (MUY_04424) or (MUY_01447)

134. Raffinose galactohydrolase (rxn00818), EC 3.2.1.22
   H2O_H2O + Raffinose_C18H32O16 ⇌ Sucrose_C12H22O11 + D Galactose  (cytosol)
   Genes: MUY_01193

135. rxn03838, EC 3.2.1.22
   H2O_H2O + D_Gal_alpha 1_6D_Gal alpha 1_>6D_Glucose_C18H32O16 ⇌ D Galactose + Melibiose_C12H22O11  (cytosol)
   Genes: MUY_01193

136. alpha-D-Glucoside glucohydrolase (rxn00817), EC 3.2.1.20
   H2O_H2O + Melibiose_C12H22O11 ⇌ D Glucose + D Galactose  (cytosol)
   Genes: MUY_01193

137. a-galactosidase (stachyose) (rxn02596), EC 3.2.1.22
   H2O_H2O + Stachyose_C24H42O21 ⇌ D Galactose + Raffinose_C18H32O16  (cytosol)
   Genes: MUY_01193

138. Isomaltose 6-alpha-D-glucanohydrolase (rxn01259), EC 3.2.1.10
   H2O_H2O + Isomaltose_C12H22O11 ⇌ 2 D Glucose  (cytosol)
   Genes: MUY_00707

139. beta-glucosidase (methyl-alpha-D-glucoside) (rxn09978), EC 3.2.1.21
   H2O_H2O + alpha Methyl D glucoside ⇌ D Glucose + Methanol_CH4O  (cytosol)
   Genes: MUY_00362

140. alpha-D-Glucoside glucohydrolase (rxn00575), EC 3.2.1.20
   H2O_H2O + Sucrose_C12H22O11 ⇌ D Glucose + D Fructose  (cytosol)
   Genes: MUY_03430

141. a_galactosidase (stachyose) (rxn22596)
   H2O_H2O + Stachyose_C24H42O21 ⇌ D_Gal_alpha 1_6D_Gal alpha 1_>6D_Glucose_C18H32O16 + D Fructose  (cytosol)

142. 1,4-beta-D-Glucan glucohydrolase (rxn00222), EC 3.2.1.74
   H2O_H2O + Cellobiose_C12H22O11 ⇌ 2 D Glucose  (cytosol)
   Genes: (MUY_00362) or (MUY_02628)

143. Maltose:orthophosphate 1-beta-D-glucosyltransferase (rxn01132), EC 2.4.1.8
   Orthophosphate_HO4P + H+_H + Maltose_C12H22O11 ⇌ D Glucose + beta D Glucose 1 phosphate  (cytosol)
   Genes: MUY_00706

144. beta-glucosidase (rxn09979), EC 3.2.1.21
   H2O_H2O + beta Methylglucoside ⇌ D Glucose + Methanol_CH4O  (cytosol)
   Genes: MUY_00362

145. alpha-D-Glucoside glucohydrolase (rxn00022), EC 3.2.1.20
   H2O_H2O + Maltose_C12H22O11 ⇌ 2 D Glucose  (cytosol)
   Genes: MUY_03430

146. alpha,alpha-Trehalose-6-phosphate phosphoglucohydrolase (rxn00606), EC 3.2.1.93
   H2O_H2O + alpha,alpha' Trehalose 6 phosphate ⇌ D Glucose + D Glucose 6 phosphate  (cytosol)
   Genes: MUY_00839

147. 6-Phospho-beta-D-glucosyl-(1,4)-D-gluxose glucohydrolase (rxn00608), EC 3.2.1.86
   H2O_H2O + 6 Phospho beta D glucosyl (1,4) D glucose ⇌ D Glucose + D Glucose 6 phosphate  (cytosol)
   Genes: (MUY_04235) or (MUY_04360)

148. Maltodextrin glucosidase (maltotriose) (rxn05746), EC 2.4.1.8, 3.2.1.20
   H2O_H2O + Maltotriose_C18H32O16 ⇌ D Glucose + Maltose_C12H22O11  (cytosol)
   Genes: MUY_00707

149. methanol:NAD+ oxidoreductase (rxn00430), EC 1.1.1.244
   NAD+_C21H26N7O14P2 + Methanol_CH4O ⇌ NADH_C21H27N7O14P2 + Formaldehyde_CH2O + H+_H  (cytosol)

150. D-Altronate:NAD+ 3-oxidoreductase (rxn01857), EC 1.1.1.58
   NAD+_C21H26N7O14P2 + D Altronate ⇌ NADH_C21H27N7O14P2 + H+_H + D Tagaturonate  (cytosol)
   Genes: MUY_03643

151. 4-aminobutanal:NAD+ 1-oxidoreductase (rxn01851), EC 1.2.1.3
   H2O_H2O + NAD+_C21H26N7O14P2 + 4 Aminobutanal ⇌ NADH_C21H27N7O14P2 + 2 H+_H + 4 Aminobutanoate  (cytosol)
   Genes: (MUY_00797) or (MUY_04150) or (MUY_02305)

152. 2-Dehydro-3-deoxy-D-gluconate:NAD+ 5-oxidoreductase (rxn01124), EC 1.1.1.125
   NAD+_C21H26N7O14P2 + 2 Dehydro 3 deoxy D gluconate ⇌ NADH_C21H27N7O14P2 + H+_H + (4S) 4,6 Dihydroxy 2,5 dioxohexanoate  (cytosol)
   Genes: MUY_03964

153. 5-Dehydro-4-deoxy-D-glucuronate ketol-isomerase (rxn03043), EC 5.3.1.17
   5 Dehydro 4 deoxy D glucuronate ⇌ (4S) 4,6 Dihydroxy 2,5 dioxohexanoate  (cytosol)
   Genes: MUY_03963

154. beta-D-Glucose:NADP+ 1-oxoreductase (rxn01109), EC 1.1.1.47
   NADP+_C21H26N7O17P3 + beta D Glucose ⇌ NADPH_C21H27N7O17P3 + H+_H + D Glucono 1,5 lactone  (cytosol)
   Genes: (MUY_00313) or (MUY_02633)

155. sn-Glycerol-3-phosphate:NADP+ 2-oxidoreductase (rxn00612), EC 1.1.1.94
   NADP+_C21H26N7O17P3 + sn Glycerol 3 phosphate ⇌ NADPH_C21H27N7O17P3 + H+_H + Glycerone phosphate  (cytosol)
   Genes: MUY_02488

156. 5-Dehydro-2-deoxy-D-glyconate-6-phosphate (rxn01176), EC 4.1.2.29
   6 Phospho 5 dehydro 2 deoxy D gluconate ⇌ Glycerone phosphate + 3 Oxopropanoate  (cytosol)
   Genes: MUY_04388

157. D-Glyceraldehyde-3-phosphate ketol-isomerase (rxn00747), EC 5.3.1.1
   D Glyceraldehyde 3 phosphate ⇌ Glycerone phosphate  (cytosol)
   Genes: (MUY_03797) or (MUY_04390)

158. L-Rhamnulose-1-phosphate lactaldehyde-lyase (rxn01621), EC 4.1.2.19
   L Rhamnulose 1 phosphate ⇌ Glycerone phosphate + (S) Lactaldehyde  (cytosol)
   Genes: MUY_03694

159. Tagatose bisphosphate aldolase (rxn20001), EC 4.1.2.40
   D Tagatose 1,6 bisphosphate ⇌ Glycerone phosphate + D Glyceraldehyde 3 phosphate  (cytosol)
   Genes: MUY_03684

160. L fuculose 1 phosphate aldolase (rxn40011), EC 4.1.2.17
   L Fuculose 1 phosphate ⇌ Glycerone phosphate + (S) Lactaldehyde  (cytosol)

161. D-Tagatose 1,6-bisphosphate triosephosphate lyase (rxn00787), EC 4.1.2.40
   D Tagatose 1,6 bisphosphate ⇌ Glycerone phosphate + D Glyceraldehyde 3 phosphate  (cytosol)

162. 3_oxopropanoate:NAD(P)+ oxidoreductase (decarboxylating, CoA_acetylating) (rxn00015), EC 1.2.1.18
   3 Oxopropanoate + CoA_C21H33N7O16P3S + NAD+_C21H26N7O14P2 → CO2_CO2 + NADH_C21H27N7O14P2 + Acetyl CoA  (cytosol)
   Genes: MUY_02140

163. Acetyl-CoA:N-hydroxyarylamine O-acetyltransferase (rxn02825), EC 2.3.1.118
   Acetyl CoA + N Hydroxyarylamine → CoA_C21H33N7O16P3S + N Acetoxyarylamine  (cytosol)
   Genes: MUY_03855

164. acetyl-CoA:phosphate acetyltransferase (rxn00670), EC 2.3.1.8
   Orthophosphate_HO4P + H+_H + Propanoyl CoA ⇌ CoA_C21H33N7O16P3S + Propanoyl phosphate  (cytosol)
   Genes: MUY_04136

165. acetaldehyde:NAD+ oxidoreductase (CoA_acetylating) (rxn00014), EC 1.2.1.10
   Acetaldehyde_C2H4O + CoA_C21H33N7O16P3S + NAD+_C21H26N7O14P2 ⇌ Acetyl CoA + NADH_C21H27N7O14P2 + H+_H  (cytosol)
   Genes: MUY_04438

166. acetyl_CoA:formate C_acetyltransferase (rxn00024), EC 2.3.1.54
   Acetyl CoA + Formate_CHO2 ⇌ CoA_C21H33N7O16P3S + Pyruvate_C3H3O3  (cytosol)
   Genes: MUY_02169

167. 2_methyl_3_oxopropanoate:NAD+ 3_oxidoreductase (CoA_propanoylating) (rxn00017), EC 1.2.1.27
   Propanal_C3H6O + CoA_C21H33N7O16P3S + NAD+_C21H26N7O14P2 + H2O_H2O → HCO3 + NADH_C21H27N7O14P2 + Propanoyl CoA + H+_H  (cytosol)
   Genes: MUY_02140

168. (S)-Lactate:NAD+ oxidoreductase (rxn00499), EC 1.1.1.27
   NAD+_C21H26N7O14P2 + (S) Lactate ⇌ NADH_C21H27N7O14P2 + Pyruvate_C3H3O3 + H+_H  (cytosol)
   Genes: MUY_00340

169. D-Glyceraldehyde:NAD+ oxidoreductase (rxn01286), EC 1.2.1.3
   H2O_H2O + NAD+_C21H26N7O14P2 + D Glyceraldehyde ⇌ NADH_C21H27N7O14P2 + 2 H+_H + D Glycerate  (cytosol)
   Genes: (MUY_00797) or (MUY_04150) or (MUY_02305)

170. Glycerol:NAD+ oxidoreductase (rxn00763), EC 1.1.1.1
   NAD+_C21H26N7O14P2 + Glycerol_C3H8O3 ⇌ NADH_C21H27N7O14P2 + H+_H + D Glyceraldehyde  (cytosol)
   Genes: (MUY_02132) or (MUY_01023)

171. 5,10-Methenyltetrahydrofolate 5-hydrolase(decyclizing) (rxn01211), EC 3.5.4.9
   H2O_H2O + 5,10 Methenyltetrahydrofolate ⇌ H+_H + 10 Formyltetrahydrofolate  (cytosol)
   Genes: MUY_02672

172. Dihydrolipoamide:NAD+ oxidoreductase (rxn01241), EC 1.8.1.4
   NAD+_C21H26N7O14P2 + Dihydrolipoamide_C8H17NOS2 ⇌ NADH_C21H27N7O14P2 + H+_H + Lipoamide_C8H15NOS2  (cytosol)
   Genes: (MUY_01683) or (MUY_02651)

173. Chloroacetic acid halidohydrolase (rxn03599), EC 3.8.1.2
   H2O_H2O + Chloroacetic acid ⇌ H+_H + Chloride_Cl + Glycolate_C2H3O3  (cytosol)
   Genes: MUY_03186

174. (S)-2-Hydroxy-acid:oxygen 2-oxidoreductase (rxn00333), EC 1.1.3.15
   Oxygen_O2 + Glycolate_C2H3O3 → H2O2_H2O2 + Glyoxylate_C2HO3  (cytosol)
   Genes: MUY_00303 and MUY_00302

175. 4-Hydroxy-2-oxoglutarate glyoxylate-lyase (rxn00328), EC 4.1.3.16
   4 Hydroxy 2 oxoglutarate ⇌ Pyruvate_C3H3O3 + Glyoxylate_C2HO3  (cytosol)
   Genes: (MUY_03960) or (MUY_04217)

176. acetyl_CoA:glyoxylate C_acetyltransferase (thioester_hydrolysing, carboxymethyl_forming) (rxn00028), EC 2.3.3.9
   Acetyl CoA + H2O_H2O + Glyoxylate_C2HO3 → CoA_C21H33N7O16P3S + (S) Malate + H+_H  (cytosol)
   Genes: MUY_04353

177. 2 Oxobutanoate formate lyase (rxn20015), EC 2.3.1.54
   2 Oxobutanoate + CoA_C21H33N7O16P3S → Formate_CHO2 + Propanoyl CoA  (cytosol)
   Genes: MUY_02169

178. N-Formyl-L-glutamate amidohydrolase (rxn00375), EC 3.5.1.68
   H2O_H2O + N Formyl L glutamate ⇌ L Glutamate + Formate_CHO2  (cytosol)
   Genes: (MUY_01677) or (MUY_01803)

179. N-Formyl-L-aspartate amidohydrolase (rxn00376), EC 3.5.1.8
   H2O_H2O + N Formyl L aspartate ⇌ L Aspartate + Formate_CHO2  (cytosol)
   Genes: (MUY_01677) or (MUY_01803)

180. N-Formyl-L-methionine amidohydrolase (rxn00455), EC 3.5.1.31
   H2O_H2O + N Formyl L methionine ⇌ Formate_CHO2 + L Methionine  (cytosol)
   Genes: (MUY_01803) or (MUY_01677)

181. Formate:NAD+ oxidoreductase (rxn00371), EC 1.2.1.2
   NAD+_C21H26N7O14P2 + Formate_CHO2 → NADH_C21H27N7O14P2 + CO2_CO2  (cytosol)
   Genes: MUY_04050

182. D_sorbitol_6_phosphate:NAD+ 2_oxidoreductase (rxn00003), EC 1.1.1.140
   NAD+_C21H26N7O14P2 + D_Sorbitol 6_phosphate_C6H15O9P ⇌ D fructose 6 phosphate + NADH_C21H27N7O14P2 + H+_H  (cytosol)
   Genes: MUY_03998

183. L-Glutamine:D-fructose-6-phosphate aminotransferase (hexose (rxn00555), EC 2.6.1.16
   L Glutamine + D fructose 6 phosphate ⇌ L Glutamate + D Glucosamine 6 phosphate  (cytosol)
   Genes: MUY_00186

184. D-Glucosamine-6-phosphate ketol-isomerase(deaminating) (rxn00552), EC 3.5.99.6
   H2O_H2O + D Glucosamine 6 phosphate → NH3_H4N + D fructose 6 phosphate  (cytosol)
   Genes: MUY_00769

185. Sedoheptulose-7-phosphate:D-glyceraldehyde-3-phosphate (rxn01333), EC 2.2.1.2
   D fructose 6 phosphate + D Erythrose 4 phosphate → D Glyceraldehyde 3 phosphate + Sedoheptulose 7 phosphate  (cytosol)
   Genes: MUY_04094

186. D-Mannose-6-phosphate ketol-isomerase (rxn00559), EC 5.3.1.8
   D Mannose 6 phosphate ⇌ D fructose 6 phosphate  (cytosol)
   Genes: (MUY_02144) or (MUY_03955)

187. beta-D-Glucose 6-phosphate ketol-isomerase (rxn02380), EC 5.3.1.9
   beta D Glucose 6 phosphate ⇌ D fructose 6 phosphate  (cytosol)
   Genes: MUY_03443

188. Allulose 6 phosphate epimerase (rxn40006)
   Allulose 6 phosphate ⇌ D fructose 6 phosphate  (cytosol)

189. glutamate dehydrogenase (NADP+) (rxn00019), EC 1.4.1.4
   L Glutamate + NADP+_C21H26N7O17P3 + H2O_H2O ⇌ 2 Oxoglutarate + NADPH_C21H27N7O17P3 + H+_H + NH3_H4N  (cytosol)
   Genes: MUY_03104

190. 2-Oxoglutarate:Thiamin diphosphate 2-oxidoreductase(decarboxylating (rxn00441), EC 1.2.4.2
   2 Oxoglutarate + Thiamin diphosphate + H+_H → CO2_CO2 + 3 Carboxy 1 hydroxypropyl ThPP  (cytosol)
   Genes: MUY_02317

191. 3-Carboxy-1-hydroxypropyl-ThPP:lipoamde (rxn02376), EC 1.2.4.2
   Lipoamide_C8H15NOS2 + 3 Carboxy 1 hydroxypropyl ThPP ⇌ Thiamin diphosphate + S Succinyldihydrolipoamide  (cytosol)
   Genes: MUY_02317

192. 4_hydroxythreonine_4_phosphate dehydrogenase (rxn00005), EC 1.1.1.262
   4 phospho hydroxy L threonine + NAD+_C21H26N7O14P2 ⇌ 2 Amino 3 oxo 4 phosphonooxybutyrate + NADH_C21H27N7O14P2 + H+_H  (cytosol)
   Genes: MUY_03834

193. rxn00734
   0.5 Oxygen_O2 + Orthophosphate_HO4P + 2 H+_H + 2 Oxobutanoate → H2O_H2O + CO2_CO2 + Propanoyl phosphate  (cytosol)

194. (2S,3R)-3-Hydroxybutane-1,2,3-tricarboxylate hydro-lyase (rxn03061), EC 4.2.1.99
   (2S,3R) 3 Hydroxybutane 1,2,3 tricarboxylate ⇌ H2O_H2O + (Z) But 2 ene 1,2,3 tricarboxylate  (cytosol)
   Genes: MUY_02076

195. 2-Hydroxybutane-1,2,3-tricarboxylate hydro-lyase (rxn03060), EC 4.2.1.79
   2 Methylcitrate ⇌ H2O_H2O + (Z) But 2 ene 1,2,3 tricarboxylate  (cytosol)
   Genes: MUY_04244

196. 1D-myo-Inositol 3-phosphate phosphahydrolase (rxn00883), EC 3.1.3.25
   H2O_H2O + 1D myo Inositol 3 phosphate → Orthophosphate_HO4P + H+_H + myo Inositol  (cytosol)
   Genes: MUY_01692

197. aldehyde dehydrogenase phenylacetaldehyde NAD (rxn20013), EC 1.2.1.39
   H2O_H2O + NAD+_C21H26N7O14P2 + Phenylacetaldehyde_C8H8O ⇌ NADH_C21H27N7O14P2 + Phenyl acetate + H+_H  (cytosol)
   Genes: MUY_02305

198. Galactitol-1-phosphate:NAD oxidoreductase (rxn03856), EC 1.1.1.251
   NAD+_C21H26N7O14P2 + Galactitol 1 phosphate ⇌ NADH_C21H27N7O14P2 + H+_H + D Tagatose 6 phosphate  (cytosol)

199. Ureidoglycolate amidohydrolase (decarboxylating) (rxn00327), EC 3.5.3.19
   H2O_H2O + 2 H+_H + ( ) Ureidoglycolate → CO2_CO2 + 2 NH3_H4N + Glyoxylate_C2HO3  (cytosol)

200. L-homocysteine hydrogen-sulfide-lyase (rxn30000), EC 4.4.1.2
   2 Oxobutanoate + Hydrogen sulfide + NH3_H4N → H2O_H2O + L Homocysteine  (cytosol)

201. 2-Phospho-D-glycerate hydro-lyase (rxn00459), EC 4.2.1.11
   2 Phospho D glycerate ⇌ H2O_H2O + Phosphoenolpyruvate_C3H3O6P  (cytosol)
   Genes: MUY_03795

202. myo-Inositol 1-phosphate phosphahydrolase (rxn00881), EC 3.1.3.25
   H2O_H2O + Inositol 1 phosphate → Orthophosphate_HO4P + H+_H + myo Inositol  (cytosol)
   Genes: MUY_01692

203. Nicotinate D-ribonucleoside:orthophosphate ribosyltransferase (rxn01647), EC 2.4.2.1
   Orthophosphate_HO4P + Nicotinate D ribonucleoside ⇌ Nicotinate_C6H4NO2 + alpha D Ribose 1 phosphate  (cytosol)
   Genes: (MUY_02564) or (MUY_02342)

204. Xanthosine:orthophosphate ribosyltransferase (rxn01649), EC 2.4.2.1
   Xanthine_C5H4N4O2 + alpha D Ribose 1 phosphate → Orthophosphate_HO4P + H+_H + Xanthosine_C10H12N4O6  (cytosol)
   Genes: (MUY_02564) or (MUY_02342)

205. glycogen_phosphorylase (rxn40027), EC 2.4.1.1
   branching glycogen + Orthophosphate_HO4P → D Glucose 1 phosphate  (cytosol)
   Genes: MUY_00901

206. D-Ribose 1,5-phosphomutase (rxn00778), EC 5.4.2.2
   alpha D Ribose 1 phosphate ⇌ D Ribose 5 phosphate  (cytosol)
   Genes: MUY_02565

207. 2_Deoxy_D_ribose 1_phosphate 1,5_phosphomutase (rxn12521), EC 5.4.2.7
   alpha D Ribose 1 phosphate ⇌ D Ribose 5 phosphate  (cytosol)
   Genes: MUY_02565

208. sn-Glycero-3-phosphoethanolamine glycerophosphohydrolase (rxn01073), EC 3.1.4.2
   H2O_H2O + sn glycero 3 Phosphoethanolamine ⇌ sn Glycerol 3 phosphate + Ethanolamine_C2H8NO  (cytosol)
   Genes: (MUY_01069) or (MUY_04400) or (MUY_02658)

209. Glycerophosphodiester phosphodiesterase (Glycerophosphoglycerol) (rxn08669), EC 3.1.4.46
   H2O_H2O + Glycerophosphoglycerol_C6H14O8P ⇌ sn Glycerol 3 phosphate + Glycerol_C3H8O3  (cytosol)
   Genes: (MUY_04400) or (MUY_01069) or (MUY_02658)

210. sn-Glycerol-3-phosphate:(acceptor) 2-oxidoreductase (rxn00616), EC 1.1.99.5
   FAD_C27H31N9O15P2 + sn Glycerol 3 phosphate → Glycerone phosphate + FADH2_C27H33N9O15P2  (cytosol)
   Genes: MUY_01027

211. Succinate:(acceptor) oxidoreductase (rxn00288), EC 1.3.99.1
   FAD_C27H31N9O15P2 + Succinate_C4H4O4 ⇌ Fumarate_C4H2O4 + FADH2_C27H33N9O15P2  (cytosol)
   Genes: MUY_03130 and MUY_03131 and MUY_03132

212. (S)-Malate hydro-lyase (rxn00799), EC 4.2.1.2
   (S) Malate ⇌ H2O_H2O + Fumarate_C4H2O4  (cytosol)
   Genes: MUY_03613

213. alpha-N-arabinofuranosidase (rxn09988), EC 3.2.1.55
   2 H2O_H2O + alpha L Arabinan ⇌ 3 L Arabinose  (cytosol)
   Genes: MUY_03164

214. L-Arabinose ketol-isomerase (rxn01292), EC 5.3.1.4
   L Arabinose ⇌ L Ribulose  (cytosol)
   Genes: MUY_03171

215. S-(2-Hydroxyacyl)glutathione hydrolase (rxn01274), EC 3.1.2.6
   H2O_H2O + (R) S Lactoylglutathione → Glutathione_C10H16N3O6S + H+_H + (R) Lactate  (cytosol)
   Genes: MUY_02725

216. (R)-S-Lactoylglutathione methylglyoxal-lyase (isomerizing) (rxn01834), EC 4.4.1.5
   (R) S Lactoylglutathione ⇌ Glutathione_C10H16N3O6S + Methylglyoxal_C3H4O2  (cytosol)
   Genes: (MUY_04206) or (MUY_01370)

217. D-Fructose-1,6-bisphosphate 1-phosphohydrolase (rxn00549), EC 3.1.3.11
   H2O_H2O + D Fructose 1,6 bisphosphate → Orthophosphate_HO4P + D fructose 6 phosphate  (cytosol)
   Genes: MUY_04092

218. myo-Inositol 4-phosphate phosphahydrolase (rxn00882), EC 3.1.3.25
   H2O_H2O + myo Inositol 4 phosphate → Orthophosphate_HO4P + H+_H + myo Inositol  (cytosol)
   Genes: MUY_01692

219. citrate hydro-lyase (rxn00974), EC 4.2.1.3
   Citrate_C6H5O7 ⇌ H2O_H2O + cis Aconitate  (cytosol)
   Genes: MUY_02076

220. isocitrate hydro-lyase (rxn01388), EC 4.2.1.3
   Isocitrate_C6H5O7 ⇌ H2O_H2O + cis Aconitate  (cytosol)
   Genes: MUY_02076

221. 2-Methylcitrate oxaloacetate-lyase (rxn00679), EC 2.3.3.5
   H2O_H2O + Oxaloacetate_C4H2O5 + Propanoyl CoA → CoA_C21H33N7O16P3S + H+_H + 2 Methylcitrate  (cytosol)
   Genes: MUY_04243

222. sn-Glycero-3-phosphocholine glycerophosphohydrolase (rxn00758), EC 3.1.4.2
   H2O_H2O + sn glycero 3 Phosphocholine ⇌ sn Glycerol 3 phosphate + Choline_C5H14NO  (cytosol)
   Genes: (MUY_01069) or (MUY_04400) or (MUY_02658)

223. ATP:pyruvate,water phosphotransferase (rxn00147), EC 2.7.9.2
   H2O_H2O + ATP_C10H13N5O13P3 + Pyruvate_C3H3O3 → Orthophosphate_HO4P + AMP_C10H13N5O7P + Phosphoenolpyruvate_C3H3O6P + H+_H  (cytosol)
   Genes: MUY_02212

224. Galactitol transport via PEP:Pyr PTS (rxn05567)
   Phosphoenolpyruvate_C3H3O6P [cytosol] + Galactitol_C6H14O6 [extracellular] ⇌ Pyruvate_C3H3O3 [cytosol] + Galactitol 1 phosphate [cytosol]

225. L-Serine:pyruvate aminotransferase (rxn00422), EC 2.6.1.51
   Pyruvate_C3H3O3 + L Serine ⇌ L Alanine + Hydroxypyruvate_C3H3O4  (cytosol)
   Genes: MUY_03556

226. D sorbitol transport via PEPPyr PTS periplasm (rxn20000), EC 2.7.1.69
   Phosphoenolpyruvate_C3H3O6P + D Sorbitol ⇌ D_Sorbitol 6_phosphate_C6H15O9P + Pyruvate_C3H3O3  (cytosol)

227. pyruvate:2-oxobutanoate acetaldehydetransferase (rxn30001), EC 2.2.1.6
   2 Oxobutanoate + Pyruvate_C3H3O3 → 2 Aceto 2 hydroxybutanoate + CO2_CO2  (cytosol)
   Genes: MUY_03101 and MUY_03102

228. Maltodextrin glucosidase (dextrin) (rxn09989)
   5 H2O_H2O + Dextrin_C36H62O31 → 6 D Glucose  (cytosol)
   Genes: MUY_00707

229. AMID5 (rxn03839), EC 3.5.1.4
   H2O_H2O + Acrylamide_C3H5NO → NH3_H4N + Propenoate_C3H3O2  (cytosol)
   Genes: MUY_01519

230. beta_D_galactoside galactohydrolase (rxn00042), EC 3.2.1.23
   3' ketolactose + H2O_H2O → beta D Glucose + 3 keto beta D galactose  (cytosol)
   Genes: MUY_00424

231. sucrose 6_fructosyltransferase (rxn00032), EC 2.4.1.10
   Sucrose_C12H22O11 + 6 kestotriose ⇌ 6,6 kestotriose + beta D Glucose  (cytosol)
   Genes: MUY_03841

232. beta_D_galactoside galactohydrolase (rxn00043), EC 3.2.1.23
   Lactose_C12H22O11 + H2O_H2O → beta D Glucose + beta D Galactose  (cytosol)
   Genes: MUY_00424

233. 2_aminomuconate_6_semialdehyde:NAD+ 6_oxidoreductase (rxn00018), EC 1.2.1.32
   2 Aminomalonate semialdehyde + NAD+_C21H26N7O14P2 + H2O_H2O → 2 aminomuconate + NADH_C21H27N7O14P2 + H+_H  (cytosol)
   Genes: MUY_04132

234. rxn04133
   H2O_H2O + 5 Hydroxyisourate → CO2_CO2 + (S)(+) Allantoin  (cytosol)

235. rxn04132
   H2O_H2O + 5 Hydroxyisourate → CO2_CO2 + (R)( ) Allantoin  (cytosol)

236. Uridine_hydrolase (rxn40019), EC 3.2.2.8
   H2O_H2O + Uridine_C9H12N2O6 → D Ribose + Uracil_C4H4N2O2  (cytosol)

237. 2-Phosphoglycolate phosphohydrolase (rxn00980), EC 3.1.3.18
   H2O_H2O + 2 Phosphoglycolate → Orthophosphate_HO4P + H+_H + Glycolate_C2H3O3  (cytosol)

238. Ethanolamine-phosphate phospho-lyase (deaminating) (rxn00538), EC 4.2.3.2
   H2O_H2O + Ethanolamine phosphate → Orthophosphate_HO4P + NH3_H4N + H+_H + Acetaldehyde_C2H4O  (cytosol)

239. (S)-Lactate acetaldehyde-lyase (rxn00542), EC 4.1.2.36
   (S) Lactate ⇌ Formate_CHO2 + Acetaldehyde_C2H4O  (cytosol)

240. adenosine_hydrolase (rxn40030), EC 3.2.2.8
   Adenosine_C10H13N5O4 + H2O_H2O → Adenine_C5H5N5 + D Ribose  (cytosol)

241. N acetyl D galactosamine 1 phosphatase periplasm (rxn40036), EC 3.1.3.10
   N Acetyl D galactosamine 1 phosphate + H2O_H2O → N Acetyl D galactosamine + Orthophosphate_HO4P  (cytosol)

242. aldehyde dehydrogenase butanal NAD (rxn40038)
   Butanal_C4H8O + H2O_H2O + NAD+_C21H26N7O14P2 → Butanoic acid + 2 H+_H + NADH_C21H27N7O14P2  (cytosol)

243. Glycerol_dehydrogenase (rxn20014), EC 1.1.1.6
   Glycerol_C3H8O3 + NAD+_C21H26N7O14P2 → Glycerone_C3H6O3 + H+_H + NADH_C21H27N7O14P2  (cytosol)
   Genes: MUY_00872

244. 5,10-methylenetetrahydrofolate:NADP+ oxidoreductase (rxn00907), EC 1.5.1.5
   NADP+_C21H26N7O17P3 + 5,10 Methylenetetrahydrofolate ⇌ NADPH_C21H27N7O17P3 + 5,10 Methenyltetrahydrofolate  (cytosol)
   Genes: MUY_02672

245. D-Glyceraldehyde-3-phosphate:NADP+ oxidoreductase(phosphorylating) (rxn00782), EC 1.2.1.12
   NADPH_C21H27N7O17P3 + 3 Phospho D glyceroyl phosphate → NADP+_C21H26N7O17P3 + Orthophosphate_HO4P + D Glyceraldehyde 3 phosphate  (cytosol)
   Genes: MUY_03195

246. Oxalosuccinate:NADP+ oxidoreductase (decarboxylating) (rxn00199), EC 1.1.1.42
   NADP+_C21H26N7O17P3 + Oxalosuccinate_C6H3O7 → CO2_CO2 + 2 Oxoglutarate + NADPH_C21H27N7O17P3  (cytosol)
   Genes: MUY_03205

247. (S)-Malate:NADP+ oxidoreductase(oxaloacetate-decarboxylating) (rxn00161), EC 1.1.1.38
   NADP+_C21H26N7O17P3 + (S) Malate → NADPH_C21H27N7O17P3 + CO2_CO2 + Pyruvate_C3H3O3  (cytosol)
   Genes: MUY_03215

248. D-Galacturonate ketol-isomerase (rxn01457), EC 5.3.1.12
   D Galacturonate ⇌ D Tagaturonate  (cytosol)
   Genes: MUY_03646

249. sucrose 6_fructosyltransferase (rxn00030), EC 2.4.1.10
   Sucrose_C12H22O11 + 1 kestotriose → 1,6 kestotetraose + beta D Glucose  (cytosol)
   Genes: MUY_03841

250. sucrose 6_fructosyltransferase (rxn00033), EC 2.4.1.10
   Sucrose_C12H22O11 + Sucrose_C12H22O11 → 6 kestotriose + beta D Glucose  (cytosol)
   Genes: MUY_03841

251. Sucrose glucosylmutase (rxn00582), EC 5.4.99.11
   Sucrose_C12H22O11 ⇌ Palatinose_C12H22O11  (cytosol)

252. alpha-D-Glucose 6-phosphate ketol-isomerase (rxn01977), EC 5.1.3.15
   beta D Glucose 6 phosphate → D Glucose 6 phosphate  (cytosol)
   Genes: MUY_03443

253. (S)_ureidoglycolate:NAD(P)+ oxidoreductase (rxn00004), EC 1.1.1.154
   NAD+_C21H26N7O14P2 + ( ) Ureidoglycolate → Oxalureate_C3H3N2O4 + NADH_C21H27N7O14P2 + H+_H  (cytosol)
   Genes: MUY_01177

254. D-Ribulose-5-phosphate 3-epimerase (rxn01116), EC 5.1.3.1
   D Ribulose 5 phosphate ⇌ D Xylulose 5 phosphate  (cytosol)
   Genes: MUY_01810

255. L-ribulose-5-phosphate 4-epimerase (rxn04082), EC 5.1.3.4
   L Ribulose 5 phosphate ⇌ D Xylulose 5 phosphate  (cytosol)
   Genes: MUY_03169

256. Allose_kinase (rxn40004)
   D Allose + ATP_C10H13N5O13P3 → ADP_C10H13N5O10P2 + D Allose 6 phosphate + H+_H  (cytosol)

257. Allose 6 phosphate isomerase (rxn40005)
   D Allose 6 phosphate ⇌ Allulose 6 phosphate  (cytosol)
   Genes: MUY_04072

258. L_fuculokinase (rxn40010), EC 2.7.1.51
   ATP_C10H13N5O13P3 + L fuculose → ADP_C10H13N5O10P2 + L Fuculose 1 phosphate + H+_H  (cytosol)

259. 1,4-alpha-glucan branching enzyme (rxn09399), EC 2.4.1.18
   Amylose_C30H52O26 ⇌ Glycogen_C30H52O26  (cytosol)
   Genes: MUY_03385

260. 1 4 alpha glucan branching enzyme glycogen bglycogen (rxn40026), EC 2.4.1.18
   Glycogen_C30H52O26 → branching glycogen  (cytosol)
   Genes: MUY_03385

261. 2-Methylpropanoyl-CoA CoA-carbonylmutase (rxn00877), EC 5.4.99.13
   2 Methylpropanoyl CoA ⇌ Butanoyl CoA  (cytosol)

262. UDPglucose 4-epimerase (rxn00214), EC 5.1.3.2
   UDP glucose ⇌ UDP D galactose  (cytosol)
   Genes: MUY_04183

263. D-Xylose ketol-isomerase (rxn01044), EC 5.3.1.5
   D Xylose ⇌ D Xylulose  (cytosol)
   Genes: MUY_04193

264. D-Lyxose ketol-isomerase (rxn01386), EC 5.3.1.15
   D Xylulose ⇌ D Lyxose  (cytosol)
   Genes: MUY_00487

265. D-glucarate hydro-lyase (rxn07845), EC 4.2.1.40
   D Glucarate → H2O_H2O + 2 Dehydro 3 deoxy D glucarate  (cytosol)
   Genes: MUY_00260

266. D-Altronate hydro-lyase (rxn01122), EC 4.2.1.7
   D Altronate → H2O_H2O + 2 Dehydro 3 deoxy D gluconate  (cytosol)
   Genes: MUY_03642

267. D-Glucarate hydro-lyase (rxn01989), EC 4.2.1.40
   D Glucarate → H2O_H2O + 5 Dehydro 4 deoxy D glucarate  (cytosol)
   Genes: MUY_00260

268. D-mannonate hydro-lyase (rxn03885), EC 4.2.1.8
   D Mannonate → H2O_H2O + 2 Dehydro 3 deoxy D gluconate  (cytosol)
   Genes: MUY_01420

269. 2-Deoxy-D-ribose 1-phosphate 1,5-phosphomutase (rxn01986), EC 5.4.2.7
   2 Deoxy D ribose 1 phosphate ⇌ 2 Deoxy D ribose 5 phosphate  (cytosol)
   Genes: MUY_02565

270. L-alanyl-gamma-glutamate epimerase (rxn08100), EC 5.1.1.-, 5.1.1.20
   L alanine D glutamate ⇌ L alanine L glutamate  (cytosol)
   Genes: MUY_01464

271. UDP-N-acetyl-D-glucosamine 4-epimerase (rxn00295), EC 5.1.3.7
   UDP N acetyl D glucosamine ⇌ UDP N acetyl D galactosamine  (cytosol)
   Genes: MUY_04183

272. D-Arabinose ketol-isomerase (rxn01152), EC 5.3.1.3
   D Arabinose ⇌ D Ribulose  (cytosol)

273. D-Mannose 6-phosphate 1,6-phosphomutase (rxn01329), EC 5.4.2.8
   D Mannose 6 phosphate ⇌ D Mannose 1 phosphate  (cytosol)
   Genes: MUY_01028

274. 3_mercaptopyruvate:cyanide sulfurtransferase (rxn00041), EC 2.8.1.2
   3 mercaptopyruvate + Hydrogen cyanide_CHN → Pyruvate_C3H3O3 + Thiocyanate_CNS + H+_H  (cytosol)
   Genes: MUY_00316

275. D_galactonate hydro_lyase (2_dehydro_3_deoxy_D_galactonate_forming) (rxn00056), EC 4.2.1.6
   D galactonate → 2 dehydro 3 deoxy D galactonate + H2O_H2O  (cytosol)
   Genes: MUY_04216

276. L fucose isomerase (rxn40009), EC 5.3.1.25
   6 Deoxy L galactose ⇌ L fuculose  (cytosol)

277. L rhamnose isomerase (rxn40017), EC 5.3.1.14
   L Rhamnose ⇌ L Rhamnulose  (cytosol)

278. L tartrate dehydratase (rxn40047), EC 4.2.1.32
   (R,R) Tartaric acid → H2O_H2O + Oxaloacetate_C4H2O5  (cytosol)